PR_BF_Cellulose (itsamit/BovineGut), a genome-scale metabolic model of an organism or community that the file does not name: subsystems with one or two reactions
The model file names no subsystems; reactions are grouped by the subsystem or pathway that their identifiers have in BiGG, VMH, KEGG or MetaCyc, so a group may be only a fragment of its pathway.

- NAD + (R)-1,2-Propanediol ⇌ NADH + D-Lactaldehyde + H+ in the c0bf. Propane 1 2 diol NAD plus oxidoreductase (EC 1.1.1.77), encoded by fig|6666666.1032887.peg.518.
Subsystem: methylglyoxal degradation VI

- Isochorismate + H2O → Pyruvate + 2,3-Dihydroxy-2,3-dihydrobenzoate in the c0bf. Isochorismate pyruvate-hydrolase (EC 3.3.2.1), encoded by fig|6666666.1032887.peg.2745.
- Isochorismate → Pyruvate + SALC in the c0bf. isochorismate pyruvate lyase salicylate forming (EC 4.2.99.21), encoded by fig|6666666.1032887.peg.1271.
Subsystem: Biosynthesis of siderophore group nonribosomal peptides

- S-Ribosylhomocysteine → Homocysteine + 4-5-dihydroxy-2-3-pentanedione in the c0bf. S ribosylhomocysteine lyase (EC 4.4.1.21), encoded by fig|6666666.1032887.peg.2556.
- S-Ribosylhomocysteine → Homocysteine + 4-5-dihydroxy-2-3-pentanedione in the c0pr. S ribosylhomocysteine lyase (EC 4.4.1.21), encoded by fig|6666666.670881.peg.123.
Subsystem: S-adenosyl-L-methionine cycle I

- Guanosine + H2O + H+ ⇌ NH3 + Xanthosine in the c0bf. Guanosine aminohydrolase (EC 3.5.4.15), encoded by fig|6666666.1032887.peg.2289.
- Guanosine + H2O + H+ ⇌ NH3 + Xanthosine in the c0pr. Guanosine aminohydrolase (EC 3.5.4.15), encoded by fig|6666666.670881.peg.490.
Subsystem: superpathway of purines degradation in plants

- D-Arabinose5-phosphate ⇌ D-Ribulose5-phosphate in the c0bf. D arabinose 5 phosphate aldose ketose isomerase (EC 5.3.1.13), encoded by fig|6666666.1032887.peg.763.
- D-Arabinose5-phosphate ⇌ D-Ribulose5-phosphate in the c0pr. D arabinose 5 phosphate aldose ketose isomerase (EC 5.3.1.13), encoded by fig|6666666.670881.peg.1359.
Subsystem: superpathway of (Kdo)2-lipid A biosynthesis

- 2-Hydroxy-6-oxo-octa-2,4-dienoate + H2O ⇌ Propionate + Oxopent-4-enoate + H+ in the c0bf. 2-Hydroxy-6-oxo-octa-2,4-dienoate acylhydrolase (EC 3.7.1.-), encoded by fig|6666666.1032887.peg.2174.
- 2-Hydroxy-6-oxo-octa-2,4-dienoate + H2O ⇌ Propionate + Oxopent-4-enoate + H+ in the c0pr. 2-Hydroxy-6-oxo-octa-2,4-dienoate acylhydrolase (EC 3.7.1.-), encoded by fig|6666666.670881.peg.1149.
Subsystem: Ethylbenzene degradation

- H2O + PPi → 2 Phosphate + H+ in the c0bf. diphosphate phosphohydrolase (EC 3.6.1.1), encoded by fig|6666666.1032887.peg.384.
Subsystem: (aminomethyl)phosphonate degradation

- Selenate + ATP ⇌ Adenylylselenate + PPi + H+ in the c0bf. ATP selenate adenylyltransferase (EC 2.7.7.4), encoded by fig|6666666.1032887.peg.1394.
Subsystem: Selenocompound metabolism

- Ciliatine + CTP ⇌ CMPciliatine + PPi + H+ in the c0bf. CTP:ethanolamine-phosphate cytidylyltransferase (EC 2.7.7.14), encoded by fig|6666666.1032887.peg.2305.
- Ciliatine + CTP ⇌ CMPciliatine + PPi + H+ in the c0pr. CTP:ethanolamine-phosphate cytidylyltransferase (EC 2.7.7.14), encoded by fig|6666666.670881.peg.2664.
Subsystem: Phosphonate and phosphinate metabolism

- 2-Deoxy-D-gluconate + NAD ⇌ 3-Dehydro-2-deoxy-D-gluconate + NADH + H+ in the c0bf. 2-deoxy-D-gluconate 3-dehydrogenase (EC 1.1.1.125), encoded by fig|6666666.1032887.peg.762.
- 2-Deoxy-D-gluconate + NAD ⇌ 3-Dehydro-2-deoxy-D-gluconate + NADH + H+ in the c0pr. 2-deoxy-D-gluconate 3-dehydrogenase (EC 1.1.1.125), encoded by fig|6666666.670881.peg.2410.
Subsystem: 2-deoxy-D-glucose 6-phosphate degradation

- beta-Alanopine + H2O + NAD ⇌ NADH + Pyruvate + H+ + beta-Alanine in the c0bf. N D 1 carboxyethyl beta alanine NAD plus oxidoreductase beta alanine forming (EC 1.5.1.26), encoded by fig|6666666.1032887.peg.3035.
- beta-Alanopine + H2O + NAD ⇌ beta-Alanine + NADH + Pyruvate + H+ in the c0pr. N D 1 carboxyethyl beta alanine NAD plus oxidoreductase beta alanine forming (EC 1.5.1.26), encoded by fig|6666666.670881.peg.1348.
Subsystem: pyruvate fermentation to opines

- UDP-N-acetyl-D-mannosamine + Undecaprenyl diphospho N-acetyl-glucosamine ⇌ N-Acetyl-beta-D-mannosaminyl-1,4-N-acetyl-D- glucosaminyldiphosphoundecaprenol + UDP in the c0bf. UDP N acetyl D mannosamine N acetyl beta D glucosaminyldiphosphoundecaprenol beta 1 4 N acetylmannosaminyltransferase (EC 2.4.1.187), encoded by fig|6666666.1032887.peg.2951.
- UDP-N-acetyl-D-mannosamine + Undecaprenyl diphospho N-acetyl-glucosamine ⇌ UDP + N-Acetyl-beta-D-mannosaminyl-1,4-N-acetyl-D- glucosaminyldiphosphoundecaprenol in the c0pr. UDP-N-acetyl-D-mannosamine:N-acetyl-beta-D-glucosaminyldiphosphoundecaprenol beta-1,4-N-acetylmannosaminyltransferase (EC 2.4.1.187), no gene assigned.
Subsystem: poly(ribitol phosphate) wall teichoic acid biosynthesis I (B. subtilis)

- 2 Sucrose ⇌ 1F-beta-D-Fructosylsucrose + D-Glucose in the c0bf. sucrose sucrose 1 beta D fructosyltransferase (EC 2.4.1.99), encoded by fig|6666666.1032887.peg.435.
Subsystem: fructan biosynthesis

- ATP + Dephospho-CoA ⇌ 2'-(5''-triphosphoribosyl)-3'-dephospho-CoA + Adenine in the c0bf. ATP 3 dephospho CoA 5 triphosphoribosyltransferase (EC 2.4.2.52, 2.7.8.25), encoded by fig|6666666.1032887.peg.1417.
- ATP + Dephospho-CoA ⇌ 2'-(5''-triphosphoribosyl)-3'-dephospho-CoA + Adenine in the c0pr. ATP 3 dephospho CoA 5 triphosphoribosyltransferase (EC 2.4.2.52, 2.7.8.25), encoded by fig|6666666.670881.peg.2380.
Subsystem: citrate lyase activation

- L-Arginine + Glyceraldehyde3-phosphate ⇌ L-N2-(2-Carboxyethyl)arginine + Phosphate + H+ in the c0bf. rxn03762 (EC 2.5.1.66), encoded by fig|6666666.1032887.peg.1921.
- L-Arginine + Glyceraldehyde3-phosphate ⇌ L-N2-(2-Carboxyethyl)arginine + Phosphate + H+ in the c0pr. rxn03762 (EC 2.5.1.66), encoded by fig|6666666.670881.peg.3065.
Subsystem: Clavulanic acid biosynthesis

- 3-Hydroxybutanoyl-CoA + NADP ⇌ NADPH + 2 H+ + Acetoacetyl-CoA in the c0bf. (S)-3-Hydroxybutanoyl-CoA:NADP+ oxidoreductase (EC 1.1.1.157, 1.1.1.36), encoded by fig|6666666.1032887.peg.3544.
Subsystem: acetyl-CoA fermentation to butanoate II

- UDP-galactose + Undecaprenylphosphate ⇌ alpha-D-Galactosyl-diphosphoundecaprenol + UMP in the c0bf. UDP galactose:undecaprenyl-phosphate galactose phosphotransferase (EC 2.7.8.6), encoded by fig|6666666.1032887.peg.1344 or fig|6666666.1032887.peg.2063 or fig|6666666.1032887.peg.2962.
- UDP-galactose + Undecaprenylphosphate ⇌ alpha-D-Galactosyl-diphosphoundecaprenol + UMP in the c0pr. UDP galactose:undecaprenyl-phosphate galactose phosphotransferase (EC 2.7.8.6), encoded by fig|6666666.670881.peg.1453.
Subsystem: succinoglycan biosynthesis

- 16-Methoxy-2,3-dihydro-3-hydroxytabersonine + S-Adenosyl-L-methionine ⇌ Deacetoxyvindoline + S-Adenosyl-homocysteine + H+ in the c0bf. S Adenosyl L methionine 16 methoxy 2 3 dihydro 3 hydroxytabersonine N methyltransferase (EC 2.1.1.99), encoded by fig|6666666.1032887.peg.836.
- 16-Methoxy-2,3-dihydro-3-hydroxytabersonine + S-Adenosyl-L-methionine ⇌ Deacetoxyvindoline + S-Adenosyl-homocysteine + H+ in the c0pr. S Adenosyl L methionine 16 methoxy 2 3 dihydro 3 hydroxytabersonine N methyltransferase (EC 2.1.1.99), encoded by fig|6666666.670881.peg.2566.
Subsystem: Indole alkaloid biosynthesis

- 6-Oxo-2-hydroxy-7-(4'-chlorophenyl)-3,8,8-trichloroocta-2E,4E,7E- trienoate + H2O ⇌ 2-(4'-Chlorophenyl)-3,3-dichloropropenoate + 2-Hydroxy-3-chloropenta-2,4-dienoate + H+ in the c0bf. rxn06905 (EC 3.7.1.-), encoded by fig|6666666.1032887.peg.2174.
- 6-Oxo-2-hydroxy-7-(4'-chlorophenyl)-3,8,8-trichloroocta-2E,4E,7E- trienoate + H2O ⇌ 2-(4'-Chlorophenyl)-3,3-dichloropropenoate + 2-Hydroxy-3-chloropenta-2,4-dienoate + H+ in the c0pr. rxn06905 (EC 3.7.1.-), encoded by fig|6666666.670881.peg.1149.
Subsystem: DDT degradation

- beta-D-Glucosyl-2-coumarinate + H2O ⇌ 2-Coumarinate + D-Glucose in the c0bf. beta-D-Glucosyl-2-coumarinate glucohydrolase (EC 3.2.1.21), encoded by fig|6666666.1032887.peg.3240.
- beta-D-Glucosyl-2-coumarinate + H2O ⇌ 2-Coumarinate + D-Glucose in the c0pr. beta-D-Glucosyl-2-coumarinate glucohydrolase (EC 3.2.1.21), encoded by fig|6666666.670881.peg.1229.
Subsystem: Phenylpropanoid biosynthesis

- trans-3-Chloro-2-propene-1-ol + NAD ⇌ 3-Chloroallyl aldehyde + NADH + H+ in the c0bf. trans-3-Chloro-2-propene-1-ol:NAD+ oxidoreductase (EC 1.1.1.1), encoded by fig|6666666.1032887.peg.578 or fig|6666666.1032887.peg.3597.
- cis-3-Chloro-2-propene-1-ol + NAD ⇌ cis-3-Chloroallyl aldehyde + NADH + H+ in the c0bf. cis-3-Chloro-2-propene-1-ol:NAD+ oxidoreductase (EC 1.1.1.1), encoded by fig|6666666.1032887.peg.578 or fig|6666666.1032887.peg.3597.
Subsystem: Chloroalkane and chloroalkene degradation

- Isopentenyldiphosphate + Farnesyldiphosphate → trans,trans,cis-Geranylgeranyl diphosphate + PPi + H+ in the c0bf. Farnesyl diphosphate Isopentenyl diphosphate farnesyl cistransferase (EC 2.5.1.-), encoded by fig|6666666.1032887.peg.3337.
- Isopentenyldiphosphate + Farnesyldiphosphate → trans,trans,cis-Geranylgeranyl diphosphate + PPi + H+ in the c0pr. Farnesyl diphosphate Isopentenyl diphosphate farnesyl cistransferase (EC 2.5.1.-), encoded by fig|6666666.670881.peg.2392.
Subsystem: rubber biosynthesis

- dTDP-4-oxo-2,6-dideoxy-D-glucose ⇌ dTDP-4-oxo-2,6-dideoxy-L-mannose in the c0bf. dTDP-4-oxo-2,6-dideoxy-D-glucose 3,5-epimerase (EC 5.1.3.-), encoded by fig|6666666.1032887.peg.2914.
Subsystem: Polyketide sugar unit biosynthesis

- Pseudotropine + Acetyl-CoA ⇌ Acetylpseudotropine + CoA in the c0bf. acetyl-CoA:pseudotropine O-acetyltransferase (EC 2.3.1.186), encoded by fig|6666666.1032887.peg.2594.
Subsystem: Tropane, piperidine and pyridine alkaloid biosynthesis

- NAD + Galactitol 1-phosphate ⇌ L-Tagatose 6-phosphate + NADH in the c0bf. galactitol-1-phosphate:NAD+ oxidoreductase (EC 1.1.1.251), encoded by fig|6666666.1032887.peg.1817.
Subsystem: galactitol degradation

- N-Methylethanolamine phosphate + CTP ⇌ CDP-N-methylethanolamine + PPi in the c0bf. CTP:N-methylethanolamine-phosphate cytidylyltransferase (EC 2.7.7.57), encoded by fig|6666666.1032887.peg.1892.
- N-Methylethanolamine phosphate + CTP ⇌ CDP-N-methylethanolamine + PPi in the c0pr. CTP:N-methylethanolamine-phosphate cytidylyltransferase (EC 2.7.7.57), encoded by fig|6666666.670881.peg.2043.
Subsystem: superpathway of phospholipid biosynthesis II (plants)

- ADP [c0bf] + Phosphate [c0bf] + 4 H+ [extracellular space] ⇌ H2O [c0bf] + ATP [c0bf] + 3 H+ [c0bf]. F1 ATPase (EC 3.6.3.14, 7.1.2.2), encoded by unknown genes and (fig|6666666.1032887.peg.3634 or fig|6666666.1032887.peg.3278) and unknown gene and (fig|6666666.1032887.peg.3277) and (fig|6666666.1032887.peg.3632 or fig|6666666.1032887.peg.3280) and (fig|6666666.1032887.peg.3631 or fig|6666666.1032887.peg.3281) and unknown gene and (fig|6666666.1032887.peg.3279 or fig|6666666.1032887.peg.3633).
- ADP [c0pr] + Phosphate [c0pr] + 4 H+ [extracellular space] → H2O [c0pr] + ATP [c0pr] + 3 H+ [c0pr]. F1 ATPase (EC 3.6.3.14, 7.1.2.2), encoded by unknown genes and fig|6666666.670881.peg.1261 and fig|6666666.670881.peg.1267 and unknown gene and fig|6666666.670881.peg.1265 and fig|6666666.670881.peg.1266 and fig|6666666.670881.peg.1260 and fig|6666666.670881.peg.1259. Closed in the default model.
Subsystem: ATP biosynthesis

- 2-Hydroxy-6-oxo-(2'-aminophenyl)-hexa-2,4-dienoate + H2O ⇌ H+ + Anthranilate + Oxopent-4-enoate in the c0bf. 2-Hydroxy-6-oxo-(2'-aminophenyl)-hexa-2,4-dienoate benzoylhydrolase (EC 3.7.1.-, 3.7.1.13), encoded by fig|6666666.1032887.peg.2174.
- 2-Hydroxy-6-oxo-(2'-aminophenyl)-hexa-2,4-dienoate + H2O ⇌ H+ + Anthranilate + Oxopent-4-enoate in the c0pr. 2-Hydroxy-6-oxo-(2'-aminophenyl)-hexa-2,4-dienoate benzoylhydrolase (EC 3.7.1.-, 3.7.1.13), encoded by fig|6666666.670881.peg.1149.
Subsystem: Dioxin degradation

- Penam + H2O ⇌ Penicilloic acid + H+ in the c0bf. Penicillin hydrolase (EC 3.5.2.6), encoded by fig|6666666.1032887.peg.987 or fig|6666666.1032887.peg.253.
Subsystem: Penicillin and cephalosporin biosynthesis

- Cyclohexanamine + H2O + O2 ⇌ Cyclohexanone + NH3 + H2O2 in the c0bf. Cyclohexylamine:oxygen oxidoreductase (deaminating) (EC 1.4.3.12), encoded by fig|6666666.1032887.peg.3538.
- Cyclohexanamine + H2O + O2 ⇌ Cyclohexanone + NH3 + H2O2 in the c0pr. Cyclohexylamine:oxygen oxidoreductase (deaminating) (EC 1.4.3.12), encoded by fig|6666666.670881.peg.2099.
Subsystem: Caprolactam degradation

- 3-Ketolactose + H2O ⇌ 3-Keto-beta-D-galactose + beta-D-Glucose in the c0bf. 3-Ketolactose galactohydrolase (EC 3.2.1.23), encoded by fig|6666666.1032887.peg.135 or fig|6666666.1032887.peg.2567 or fig|6666666.1032887.peg.405 or fig|6666666.1032887.peg.2198 or fig|6666666.1032887.peg.133 or fig|6666666.1032887.peg.293 or fig|6666666.1032887.peg.1157 or fig|6666666.1032887.peg.257 or fig|6666666.1032887.peg.1166 or fig|6666666.1032887.peg.291 or fig|6666666.1032887.peg.1806 or fig|6666666.1032887.peg.3127 or fig|6666666.1032887.peg.614 or fig|6666666.1032887.peg.905 or fig|6666666.1032887.peg.3295 or fig|6666666.1032887.peg.3066.
- 3-Ketolactose + H2O ⇌ 3-Keto-beta-D-galactose + beta-D-Glucose in the c0pr. 3-Ketolactose galactohydrolase (EC 3.2.1.23), encoded by fig|6666666.670881.peg.1600 or fig|6666666.670881.peg.78 or fig|6666666.670881.peg.1651 or fig|6666666.670881.peg.2892 or fig|6666666.670881.peg.1140 or fig|6666666.670881.peg.713 or fig|6666666.670881.peg.714 or fig|6666666.670881.peg.2010 or fig|6666666.670881.peg.1679 or fig|6666666.670881.peg.1545.
Subsystem: lactose degradation II

- Isopentenyldiphosphate + Geranylgeranyl diphosphate → pendp + PPi + H+ in the c0bf. geranylgeranyl diphosphate isopentenyl diphosphate transtransferase (EC 2.5.1.81), encoded by fig|6666666.1032887.peg.2249.
Subsystem: ophiobolin F biosynthesis

- N2 + 16 H2O + 16 ATP + 8 Reducedferredoxin ⇌ 16 ADP + 16 Phosphate + 2 NH3 + 6 H+ + 8 Oxidizedferredoxin in the c0bf. reduced ferredoxin:dinitrogen oxidoreductase (ATP-hydrolysing) (EC 1.18.6.1), encoded by fig|6666666.1032887.peg.724.
- N2 + 8 Reducedferredoxin + 16 ATP + 16 H2O → 6 H+ + 2 NH3 + 8 Oxidizedferredoxin + 16 ADP + 16 Phosphate + H2 in the c0pr. reduced ferredoxin:dinitrogen oxidoreductase (ATP-hydrolysing) (EC 1.18.6.1), encoded by unknown gene.
Subsystem: Nitrogen metabolism

- Chloral hydrate + NADH + H+ ⇌ Trichloroethanol + H2O + NAD in the c0bf. Trichloroethanol:NAD+ oxidoreductase (EC 1.1.1.1), encoded by fig|6666666.1032887.peg.578 or fig|6666666.1032887.peg.3597.
Subsystem: Metabolism of xenobiotics by cytochrome P450

- N2-Acetyl-L-aminoadipyl-delta-phosphate + NADPH + H+ → N2-Acetyl-L-aminoadipate semialdehyde + NADP + Phosphate in the c0bf. rxn04658 (EC 1.2.1.-), encoded by fig|6666666.1032887.peg.18.
- N2-Acetyl-L-aminoadipyl-delta-phosphate + NADPH + H+ → N2-Acetyl-L-aminoadipate semialdehyde + NADP + Phosphate in the c0pr. rxn04658 (EC 1.2.1.-), encoded by fig|6666666.670881.peg.47.
Subsystem: L-lysine biosynthesis V

- Farnesyldiphosphate ⇌ alpha-Farnesene + PPi + H+ in the c0bf. 2E 6E farnesyl diphosphate lyase 3E 6E alpha farnesene forming (EC 4.2.3.46), encoded by fig|6666666.1032887.peg.41.
- Farnesyldiphosphate ⇌ alpha-Farnesene + PPi + H+ in the c0pr. 2E 6E farnesyl diphosphate lyase 3E 6E alpha farnesene forming (EC 4.2.3.46), encoded by fig|6666666.670881.peg.558.
Subsystem: Sesquiterpenoid and triterpenoid biosynthesis

- Arsenite [c0bf] ⇌ Arsenite [extracellular space]. arsenite transporter via uniport, encoded by fig|6666666.1032887.peg.453.
Subsystem: arsenic detoxification (mammals)

- ATP + Sedoheptulose7-phosphate ⇌ ADP + H+ + Sedoheptulose 1,7-bisphosphate in the c0bf. ATP:Sedoheptulose 7-phosphate 1-phosphotransferase (EC 2.7.1.11), encoded by fig|6666666.1032887.peg.3911 or fig|6666666.1032887.peg.3004 or fig|6666666.1032887.peg.1574.
- ATP + Sedoheptulose7-phosphate ⇌ ADP + H+ + Sedoheptulose 1,7-bisphosphate in the c0pr. ATP:Sedoheptulose 7-phosphate 1-phosphotransferase (EC 2.7.1.11), encoded by fig|6666666.670881.peg.1269 or fig|6666666.670881.peg.2978 or fig|6666666.670881.peg.2977.
Subsystem: sedoheptulose bisphosphate bypass

- H2O + Geranyldiphosphate ⇌ Linalool + PPi + H+ in the c0bf. geranyl-diphosphate diphosphate-lyase [(3R)-linalool-forming] (EC 4.2.3.26), encoded by fig|6666666.1032887.peg.521 or fig|6666666.1032887.peg.1108.
Subsystem: Monoterpenoid biosynthesis

- 3 S-Adenosyl-L-methionine ⇌ Nicotianamine + 4 H+ + 3 5-Methylthioadenosine in the c0bf. S adenosyl L methionine S adenosyl L methionine 3 amino 3 carboxypropyltransferase (EC 2.5.1.43), encoded by fig|6666666.1032887.peg.3145.
- 3 S-Adenosyl-L-methionine ⇌ Nicotianamine + 4 H+ + 3 5-Methylthioadenosine in the c0pr. S adenosyl L methionine S adenosyl L methionine 3 amino 3 carboxypropyltransferase (EC 2.5.1.43), encoded by fig|6666666.670881.peg.2916.
Subsystem: 2'-deoxymugineic acid phytosiderophore biosynthesis

- NAD + CoA + 4MOP → CO2 + Isovaleryl-CoA + NADH in the c0bf. 4 methyl 2 oxopentanoate NAD plus oxidoreductase CoA mehtylpropanoylating (EC 1.2.1.25), encoded by unknown gene.
- 4MOP + CoA + NAD → Isovaleryl-CoA + CO2 + NADH in the c0pr. 4 methyl 2 oxopentanoate NAD plus oxidoreductase CoA mehtylpropanoylating (EC 1.2.1.25), encoded by unknown gene.
Subsystem: L-leucine degradation I

- Undecaprenylphosphate + UDP-N-acetylglucosamine → UMP + Undecaprenyl diphospho N-acetyl-glucosamine in the c0bf. UDP N acetyl D glucosamine undecaprenyl phosphate N acetyl D glucosamine phosphotransferase (EC 2.7.8.33), encoded by unknown gene.
- UDP-N-acetylglucosamine + Undecaprenylphosphate ⇌ Undecaprenyl diphospho N-acetyl-glucosamine + UMP in the c0pr. UDP N acetyl D glucosamine undecaprenyl phosphate N acetyl D glucosamine phosphotransferase (EC 2.7.8.33), encoded by fig|6666666.670881.peg.110.
Subsystem: enterobacterial common antigen biosynthesis

- 3MOP + NAD + CoA → NADH + CO2 + 2-Methylbutyryl-CoA in the c0bf. S 3 methyl 2 oxopentanoate NAD plus 2 oxidoreductase CoA methylbutanoylating (EC 1.2.1.-, 1.2.1.25), encoded by unknown gene.
- 3MOP + NAD + CoA → NADH + 2-Methylbutyryl-CoA + CO2 in the c0pr. S 3 methyl 2 oxopentanoate NAD plus 2 oxidoreductase CoA methylbutanoylating (EC 1.2.1.-, 1.2.1.25), encoded by unknown gene.
Subsystem: L-isoleucine degradation I

- NADP + (2R)-2,3-dihydroxy-3-methylbutanoate ⇌ (2S)-2-hydroxy-2-methyl-3-oxobutanoate + NADPH + H+ in the c0bf. (R)-2,3-Dihydroxy-3-methylbutanoate:NADP+ oxidoreductase (isomerizing) (EC 1.1.1.86), no gene assigned.
- 2-Aceto-2-hydroxybutanoate + H+ + NADPH → 2,3-Dihydroxy-3-methylvalerate + NADP in the c0pr. ketol-acid reductoisomerase (2-Acetolactate) (EC 1.1.1.86), encoded by unknown gene.
Subsystem: superpathway of branched chain amino acid biosynthesis

- Succinate + Ubiquinone-8 ⇌ Fumarate + Ubiquinol-8 in the c0bf. fumarate reductase complex (i.e. FRD, involved in anaerobic respiration, repressed in aerobic respiration) (EC 1.3.5.1, 1.3.99.1), no gene assigned.
- Fumarate + Ubiquinol-8 → Succinate + Ubiquinone-8 in the c0pr. fumarate reductase complex ie FRD involved in anaerobic respiration repressed in aerobic respiration (EC 1.3.5.1, 1.3.99.1), encoded by fig|6666666.670881.peg.2548 or (fig|6666666.670881.peg.2548 and fig|6666666.670881.peg.2547).
Subsystem: aerobic respiration I (cytochrome c)

- 4-Hydroxybutyryl-CoA ⇌ H2O + Crotonyl-CoA in the c0bf. Unknown_Rxn (EC 4.2.1.120), no gene assigned.
Subsystem: 4-aminobutanoate degradation V

- D-Glucose [extracellular space] + H+ [extracellular space] ⇌ D-Glucose [c0pr] + H+ [c0pr]. D-glucose transport in via proton symport, encoded by fig|6666666.670881.peg.2163.
Subsystem: 1,3-propanediol biosynthesis (engineered)

- Lipoate + ATP ⇌ Lipoyl-AMP + PPi in the c0pr. ATP:lipoate adenylyltransferase (EC 2.7.7.63), encoded by fig|6666666.670881.peg.2160.
Subsystem: Lipoic acid metabolism

- H2O + Glucose-1-phosphate → Phosphate + D-Glucose in the c0pr. D-Glucose-1-phosphate phosphohydrolase (EC 3.1.3.10), encoded by fig|6666666.670881.peg.2917.
Subsystem: glucose and glucose-1-phosphate degradation

- Fumarate + FADH2 → FAD + Succinate + H+ in the c0pr. Succinate:(acceptor) oxidoreductase (EC 1.3.99.1), encoded by fig|6666666.670881.peg.2548 and unknown gene and fig|6666666.670881.peg.2547.
Subsystem: Carbon fixation pathways in prokaryotes

- Glycerol-3-phosphate + strcoa → 1-octadecanoyl-sn-glycerol 3-phosphate + CoA in the c0pr. acyl CoA sn glycerol 3 phosphate 1 O acyltransferase (EC 2.3.1.15), encoded by unknown gene.
Subsystem: superpathway of phospholipid biosynthesis I (bacteria)

- 3 H+ + kdo2-lipid a + ADP-L-glycero-D-manno-heptose → heptosyl-kdo2-lipidA + ADP in the c0pr. heptosyltransferase I (LPS core synthesis) (EC 2.4.-.-), encoded by unknown gene.
- heptosyl-kdo2-lipidA + ADP-L-glycero-D-manno-heptose → heptosyl-heptosyl-kdo2-lipidA + ADP in the c0pr. heptosyltransferase II (LPS core synthesis) (EC 2.-.-.-), encoded by unknown gene.
Subsystem: Lipid A-core biosynthesis (E. coli K-12)

- L-Aspartate4-semialdehyde + Pyruvate → Dihydrodipicolinate + 2 H2O + H+ in the c0pr. L Aspartate 4 semialdehyde hydro lyase adding pyruvate and cyclizing (EC 4.2.1.52), encoded by unknown gene.
Subsystem: L-lysine biosynthesis I

- NADH + FMN + H+ → NAD + FMNH2 in the c0pr. FMNH2:NAD+ oxidoreductase (EC 1.5.1.-, 1.5.1.29, 1.5.1.39), no gene assigned.
Subsystem: Butirosin and neomycin biosynthesis

- L-2-Amino-acetoacetate + H+ → CO2 + Aminoacetone in the c0pr. L-2-amino-3-oxobutanoate decarboxylation (spontaneous), no gene assigned.
Subsystem: aminopropanol phosphate biosynthesis II